One subsystem of S. cerevisiae genome-scale model (desmondlun/MOST), a genome-scale metabolic model of an organism or community that the file does not name: 80 reactions.

1. Delta(3,5)-Delta(2,4)-dienoyl-CoA isomerase, EC 5.3.3.-
   trans-3-C16-CoA -> trans-2-C16-CoA  (cytosol)

2. Enoyl reductase TSC13, EC 1.3.1.38
   NADPH + trans-2-C16-CoA -> palmitoyl-CoA + NADP(+)  (cytosol)

3. Elongation of fatty acids protein 2
   palmitoyl-CoA + malonyl-CoA -> 3-keto-C18-CoA + CO2 + CoA  (cytosol)

4. Microsomal beta-keto-reductase, EC 1.-.-.-
   3-keto-C18-CoA + NADPH -> 3-hydroxy-C18-CoA + NADP(+)  (cytosol)

5. Model-specific reaction, involved in the elongation of fatty acids
   3-hydroxy-C18-CoA -> trans-2-C18-CoA  (cytosol)

6. Enoyl reductase TSC13, EC 1.3.1.38
   NADPH + trans-2-C18-CoA -> NADP(+) + octadecanoyl-CoA  (cytosol)

7. Elongation of fatty acids protein 2
   malonyl-CoA + octadecanoyl-CoA -> 3-keto-C20-CoA + CO2 + CoA  (cytosol)

8. Microsomal beta-keto-reductase, EC 1.-.-.-
   3-keto-C20-CoA + NADPH -> 3-hydroxy-C20-CoA + NADP(+)  (cytosol)

9. Model-specific reaction, involved in the elongation of fatty acids
   3-hydroxy-C20-CoA -> trans-2-C20-CoA  (cytosol)

10. Enoyl reductase TSC13, EC 1.3.1.38
   NADPH + trans-2-C20-CoA -> C20-CoA + NADP(+)  (cytosol)

11. Elongation of fatty acids protein 2
   C20-CoA + malonyl-CoA -> 3-keto-C22-CoA + CO2 + CoA  (cytosol)

12. Microsomal beta-keto-reductase, EC 1.-.-.-
   3-keto-C22-CoA + NADPH -> 3-hydroxy-C22-CoA + NADP(+)  (cytosol)

13. Model-specific reaction, involved in the elongation of fatty acids
   3-hydroxy-C22-CoA -> trans-2-C22-CoA  (cytosol)

14. Enoyl reductase TSC13, EC 1.3.1.38
   NADPH + trans-2-C22-CoA -> C22-CoA + NADP(+)  (cytosol)

15. Elongation of fatty acids protein 2
   C22-CoA + malonyl-CoA -> 3-keto-C24-CoA + CO2 + CoA  (cytosol)

16. Microsomal beta-keto-reductase, EC 1.-.-.-
   3-keto-C24-CoA + NADPH -> 3-hydroxy-C24-CoA + NADP(+)  (cytosol)

17. Model-specific reaction, involved in the elongation of fatty acids
   3-hydroxy-C24-CoA -> trans-2-C24-CoA  (cytosol)

18. Enoyl reductase TSC13, EC 1.3.1.38
   NADPH + trans-2-C24-CoA -> C24-CoA + NADP(+)  (cytosol)

19. Elongation of fatty acids protein 2
   C24-CoA + malonyl-CoA -> 3-keto-C26-CoA + CO2 + CoA  (cytosol)

20. Microsomal beta-keto-reductase, EC 1.-.-.-
   3-keto-C26-CoA + NADPH -> 3-hydroxy-C26-CoA + NADP(+)  (cytosol)

21. Model-specific reaction, involved in the elongation of fatty acids
   3-hydroxy-C26-CoA -> trans-2-C26-CoA  (cytosol)

22. Enoyl reductase TSC13, EC 1.3.1.38
   NADPH + trans-2-C26-CoA -> C26-CoA + NADP(+)  (cytosol)

23. Elongation of fatty acids protein 3, EC 2.3.1.-
   C24-CoA + malonyl-CoA -> 3-keto-C26-CoA + CO2 + CoA  (cytosol)

24. Elongation of fatty acids protein 3, EC 2.3.1.-
   C22-CoA + malonyl-CoA -> 3-keto-C24-CoA + CO2 + CoA  (cytosol)

25. Elongation of fatty acids protein 3, EC 2.3.1.-
   C20-CoA + malonyl-CoA -> 3-keto-C22-CoA + CO2 + CoA  (cytosol)

26. Elongation of fatty acids protein 3, EC 2.3.1.-
   malonyl-CoA + octadecanoyl-CoA -> 3-keto-C20-CoA + CO2 + CoA  (cytosol)

27. Acyl-CoA desaturase 1, EC 1.14.19.1
   octadecanoyl-CoA + oxygen -> octadecanoyl-9-ene-CoA  (cytosol)

28. Model-specific reaction, pools acyl-CoAs
   0.031552 decanoyl-CoA + 0.02997 lauroyl-CoA + 0.47654 hexadecanoyl-9-ene-CoA + 0.18873 palmitoyl-CoA + 0.12368 octadecanoyl-9-ene-CoA + 0.077912 octadecanoyl-CoA + 0.018042 tetradecanoyl-9-ene-CoA + 0.053571 myristoyl-CoA -> acyl acids + CoA  (cytosol)

29. Model-specific reaction, pools acyl-CoAs
   0.00829 decanoyl-CoA + 0.008277 lauroyl-CoA + 0.60495 hexadecanoyl-9-ene-CoA + 0.15423 palmitoyl-CoA + 0.1619 octadecanoyl-9-ene-CoA + 0.037531 octadecanoyl-CoA + 0.005707 tetradecanoyl-9-ene-CoA + 0.019114 myristoyl-CoA -> acyl CoAs  (cytosol)

30. Elongation of fatty acids protein 3, EC 2.3.1.-
   palmitoyl-CoA + malonyl-CoA -> 3-keto-C18-CoA + CO2 + CoA  (cytosol)

31. Acyl-CoA desaturase 1, EC 1.14.19.1
   palmitoyl-CoA + oxygen -> hexadecanoyl-9-ene-CoA  (cytosol)

32. Delta(3,5)-Delta(2,4)-dienoyl-CoA isomerase, EC 5.3.3.-
   trans-3-C18-CoA -> trans-2-C18-CoA  (cytosol)

33. Delta(3,5)-Delta(2,4)-dienoyl-CoA isomerase, EC 5.3.3.-
   trans-3-C14-CoA -> trans-2-C14-CoA  (cytosol)

34. Enoyl reductase TSC13, EC 1.3.1.38
   NADPH + trans-2-C14-CoA -> NADP(+) + myristoyl-CoA  (cytosol)

35. Elongation of fatty acids protein 1
   malonyl-CoA + myristoyl-CoA -> 3-keto-C16-CoA + CO2 + CoA  (cytosol)

36. Microsomal beta-keto-reductase, EC 1.-.-.-
   3-keto-C16-CoA + NADPH -> 3-hydroxy-C16-CoA + NADP(+)  (cytosol)

37. Model-specific reaction, involved in the elongation of fatty acids
   3-hydroxy-C16-CoA -> trans-2-C16-CoA  (cytosol)

38. Acyl-CoA desaturase 1, EC 1.14.19.1
   oxygen + myristoyl-CoA -> tetradecanoyl-9-ene-CoA  (cytosol)

39. Delta(3,5)-Delta(2,4)-dienoyl-CoA isomerase, EC 5.3.3.-
   trans-3-5-diene-CoA -> trans-2-4-diene-CoA  (cytosol)

40. Acetyl-CoA acetyltransferase, EC 2.3.1.9
   2 acetyl-CoA <-> acetoacetyl-CoA + CoA  (cytosol)

41. Long-chain-fatty-acid--CoA ligase 1, EC 6.2.1.3
   ATP + CoA + lauric acid -> AMP + lauroyl-CoA + diphosphate  (cytosol)

42. Elongation of fatty acids protein 1
   lauroyl-CoA + malonyl-CoA -> 3-keto-C14-CoA + CO2 + CoA  (cytosol)

43. Microsomal beta-keto-reductase, EC 1.-.-.-
   3-keto-C14-CoA + NADPH -> 3-hydroxy-C14-CoA + NADP(+)  (cytosol)

44. Model-specific reaction, involved in the elongation of fatty acids
   3-hydroxy-C14-CoA -> trans-2-C14-CoA  (cytosol)

45. Long-chain-fatty-acid--CoA ligase 1, EC 6.2.1.3
   ATP + CoA + myristic acid -> AMP + diphosphate + myristoyl-CoA  (cytosol)

46. Long-chain-fatty-acid--CoA ligase 1, EC 6.2.1.3
   ATP + CoA + palmitic acid -> AMP + palmitoyl-CoA + diphosphate  (cytosol)

47. Long-chain-fatty-acid--CoA ligase 2, EC 6.2.1.3
   ATP + CoA + decanoic acid -> AMP + decanoyl-CoA + diphosphate  (cytosol)

48. Long-chain-fatty-acid--CoA ligase 2, EC 6.2.1.3
   ATP + CoA + lauric acid -> AMP + lauroyl-CoA + diphosphate  (cytosol)

49. Long-chain-fatty-acid--CoA ligase 3, EC 6.2.1.3
   ATP + CoA + palmitic acid -> AMP + palmitoyl-CoA + diphosphate  (cytosol)

50. Long-chain-fatty-acid--CoA ligase 3, EC 6.2.1.3
   ATP + CoA + stearic acid -> AMP + octadecanoyl-CoA + diphosphate  (cytosol)

51. Long-chain-fatty-acid--CoA ligase 4, EC 6.2.1.3
   ATP + CoA + palmitic acid -> AMP + palmitoyl-CoA + diphosphate  (cytosol)

52. Long-chain-fatty-acid--CoA ligase 4, EC 6.2.1.3
   ATP + CoA + stearic acid -> AMP + octadecanoyl-CoA + diphosphate  (cytosol)

53. Long-chain-fatty-acid--CoA ligase 4, EC 6.2.1.3
   ATP + CoA + hexadecanoyl-9-ene acid -> AMP + hexadecanoyl-9-ene-CoA + diphosphate  (cytosol)

54. Long-chain-fatty-acid--CoA ligase 4, EC 6.2.1.3
   ATP + CoA + oleic acid -> AMP + octadecanoyl-9-ene-CoA + diphosphate  (cytosol)

55. Long-chain-fatty-acid--CoA ligase 4, EC 6.2.1.3
   ATP + CoA + tetradecanoyl-9-ene acid -> AMP + diphosphate + tetradecanoyl-9-ene-CoA  (cytosol)

56. Very long-chain fatty acyl-CoA synthetase
   ATP + CoA + palmitic acid -> AMP + palmitoyl-CoA + diphosphate  (cytosol)

57. Very long-chain fatty acyl-CoA synthetase
   ATP + CoA + stearic acid -> AMP + octadecanoyl-CoA + diphosphate  (cytosol)

58. Very long-chain fatty acyl-CoA synthetase
   ATP + CoA + hexadecanoyl-9-ene acid -> AMP + hexadecanoyl-9-ene-CoA + diphosphate  (cytosol)

59. Very long-chain fatty acyl-CoA synthetase
   ATP + CoA + oleic acid -> AMP + octadecanoyl-9-ene-CoA + diphosphate  (cytosol)

60. Very long-chain fatty acyl-CoA synthetase
   ATP + CoA + tetradecanoyl-9-ene acid -> AMP + diphosphate + tetradecanoyl-9-ene-CoA  (cytosol)

61. Very long-chain fatty acyl-CoA synthetase
   ATP + C24 acid + CoA -> AMP + C24-CoA + diphosphate  (cytosol)

62. Very long-chain fatty acyl-CoA synthetase
   ATP + C26 acid + CoA -> AMP + C26-CoA + diphosphate  (cytosol)

63. Acetyl-CoA carboxylase, mitochondrial, EC 6.4.1.2
   acetyl-CoA [mitochondria] + ATP [mitochondria] + CO2 [cytosol] <-> ADP [mitochondria] + malonyl-CoA [mitochondria] + phosphate [mitochondria]

64. 3-hydroxyacyl-thioester dehydratase
   (R)-3-hydroxybutanoyl-[acp] -> trans-but-2-enoyl-[acp]  (mitochondria)

65. Enoyl-[acyl-carrier protein] reductase [NADPH, B-specific], mitochondrial, EC 1.3.1.10
   NADPH [mitochondria] + trans-but-2-enoyl-[acp] [mitochondria] <-> butyryl-[acp] [cytosol] + NADP(+) [mitochondria]

66. Enoyl-[acyl-carrier protein] reductase [NADPH, B-specific], mitochondrial, EC 1.3.1.10
   NADPH + trans-hex-2-enoyl-[acp] <-> hexanoyl-[acp] + NADP(+)  (mitochondria)

67. Enoyl-[acyl-carrier protein] reductase [NADPH, B-specific], mitochondrial, EC 1.3.1.10
   NADPH + trans-oct-2-enoyl-[acp] <-> NADP(+) + octanoyl-[acp]  (mitochondria)

68. Enoyl-[acyl-carrier protein] reductase [NADPH, B-specific], mitochondrial, EC 1.3.1.10
   NADPH + trans-dec-2-enoyl-[acp] <-> decanoyl-[acp] + NADP(+)  (mitochondria)

69. Enoyl-[acyl-carrier protein] reductase [NADPH, B-specific], mitochondrial, EC 1.3.1.10
   NADPH + trans-dodec-2-enoyl-[acp] <-> dodecanoyl-[acp] + NADP(+)  (mitochondria)

70. Enoyl-[acyl-carrier protein] reductase [NADPH, B-specific], mitochondrial, EC 1.3.1.10
   NADPH + trans-tetradec-2-enoyl-[acp] <-> NADP(+) + tetradecanoyl-[acp]  (mitochondria)

71. Enoyl-[acyl-carrier protein] reductase [NADPH, B-specific], mitochondrial, EC 1.3.1.10
   NADPH + trans-hexadec-2-enoyl-[acp] <-> hexadecanoyl-[acp] + NADP(+)  (mitochondria)

72. Enoyl-[acyl-carrier protein] reductase [NADPH, B-specific], mitochondrial, EC 1.3.1.10
   NADPH + trans-octadec-2-enoyl-[acp] <-> NADP(+) + stearoyl-[acp]  (mitochondria)

73. 3-hydroxyacyl-thioester dehydratase
   (R)-3-hydroxyhexanoyl-[acp] -> trans-hex-2-enoyl-[acp]  (mitochondria)

74. 3-hydroxyacyl-thioester dehydratase
   (R)-3-hydroxyoctanoyl-[acp] -> trans-oct-2-enoyl-[acp]  (mitochondria)

75. 3-hydroxyacyl-thioester dehydratase
   (R)-3-hydroxydecanoyl-[acp] -> trans-dec-2-enoyl-[acp]  (mitochondria)

76. 3-hydroxyacyl-thioester dehydratase
   (R)-3-hydroxydodecanoyl-[acp] -> trans-dodec-2-enoyl-[acp]  (mitochondria)

77. 3-hydroxyacyl-thioester dehydratase
   (R)-3-hydroxytetradecanoyl-[acp] -> trans-tetradec-2-enoyl-[acp]  (mitochondria)

78. 3-hydroxyacyl-thioester dehydratase
   (R)-3-hydroxypalmitoyl-[acp] -> trans-hexadec-2-enoyl-[acp]  (mitochondria)

79. 3-hydroxyacyl-thioester dehydratase
   3-hydroxyoctadecanoyl-[acp] -> trans-octadec-2-enoyl-[acp]  (mitochondria)

80. Carnitine acetyltransferase, EC 2.3.1.-
   acetyl-CoA + carnitinium -> CoA + O-acetylcarnitine  (cytosol)

Subsystem: Fatty acid biosynthesis